Carbon metabolism - Streptomyces cyclosori cg36
KEGG pathway aliq01200
Organism: Streptomyces cyclosori cg36
Projected from a reference pathway through KEGG orthologs, so not all of it need apply to this organism.
Only part of this genome's gene assignments is listed here.
Class: Pathway map

## Glycine cleavage system (module M00621, partly present)
(1) Glycine + Lipoylprotein => [Protein]-S8-aminomethyldihydrolipoyllysine + CO2. Reaction R03425.
(2) [Protein]-S8-aminomethyldihydrolipoyllysine + Tetrahydrofolate <=> Dihydrolipoylprotein + 5,10-Methylenetetrahydrofolate + Ammonia (R04125, EC 2.1.2.10). Catalysed by glycine cleavage system T protein (aminomethyltransferase): gcvT (AB5J87_10885).
(3) Dihydrolipoylprotein => Lipoylprotein. Dihydrolipoylprotein + NAD+ <=> Lipoylprotein + NADH + H+ (R03815, EC 1.8.1.4). Catalysed by dihydrolipoyl dehydrogenase: lpdA (AB5J87_25220), lpdA (AB5J87_31130).
(4) From the substrate of step 2: Glycine + Tetrahydrofolate => Ammonia + 5,10-Methylenetetrahydrofolate. Glycine + Tetrahydrofolate + NAD+ <=> 5,10-Methylenetetrahydrofolate + Ammonia + CO2 + NADH + H+ (R01221, EC 1.4.1.27). Catalysed by dihydrolipoyl dehydrogenase: lpdA; glycine cleavage system T protein (aminomethyltransferase): gcvT.

## Pentose phosphate pathway, oxidative phase, glucose-6P => ribulose-5P (module M00006, partly present)
(1) beta-D-Glucose 6-phosphate => D-Glucono-1,5-lactone 6-phosphate. Reaction R02736 or R10907.
(2) D-Glucono-1,5-lactone 6-phosphate => 6-Phospho-D-gluconate. Reaction R02035.
(3) 6-Phospho-D-gluconate => D-Ribulose 5-phosphate. 6-Phospho-D-gluconate + NADP+ <=> D-Ribulose 5-phosphate + CO2 + NADPH + H+ (R01528, EC 1.1.1.44). Catalysed by 6-phosphogluconate dehydrogenase: gndA (AB5J87_05675), gnd (AB5J87_18095). Alternatively: 6-Phospho-D-gluconate + NAD+ <=> D-Ribulose 5-phosphate + CO2 + NADH + H+ (R10221, EC 1.1.1.343). Catalysed by 6-phosphogluconate dehydrogenase: gndA, gnd.

## Further reactions
* (R)-Methylmalonyl-CoA <=> Succinyl-CoA (R00833, EC 5.4.99.2). Catalysed by methylmalonyl-CoA mutase: scpA (AB5J87_31645), mutA (AB5J87_31650).
* Phosphoenolpyruvate => Oxaloacetate. Orthophosphate + Oxaloacetate <=> H2O + Phosphoenolpyruvate + CO2 (R00345, EC 4.1.1.31). Catalysed by phosphoenolpyruvate carboxylase: ppc (AB5J87_20855).
* Succinate <=> Succinyl-CoA. ATP + Succinate + CoA <=> ADP + Orthophosphate + Succinyl-CoA (R00405, EC 6.2.1.5). Catalysed by succinyl-CoA synthetase alpha subunit: sucD (AB5J87_14015); succinyl-CoA synthetase beta subunit: sucC (AB5J87_14020).
* D-Glyceraldehyde 3-phosphate <=> Glycerone phosphate (R01015, EC 5.3.1.1). Catalysed by triosephosphate isomerase (TIM): tpiA (AB5J87_26565).
* alpha-D-Glucose => alpha-D-Glucose 6-phosphate. Polyphosphate + alpha-D-Glucose <=> Polyphosphate + alpha-D-Glucose 6-phosphate (R02189, EC 2.7.1.63). Catalysed by polyphosphate glucokinase: ppgK (AB5J87_12890).
* Phosphoenolpyruvate => Pyruvate. ATP + Pyruvate <=> ADP + Phosphoenolpyruvate (R00200, EC 2.7.1.40). Catalysed by pyruvate kinase: pyk (AB5J87_11165), pyk (AB5J87_26245).
* O-Phospho-L-serine => L-Serine. O-Phospho-L-serine + H2O <=> L-Serine + Orthophosphate (R00582, EC 3.1.3.3). Catalysed by phosphoserine phosphatase: serB (AB5J87_27180).
* Isocitrate => Glyoxylate. Isocitrate <=> Succinate + Glyoxylate (R00479, EC 4.1.3.1). Catalysed by isocitrate/methylisocitrate lyase: aceA (AB5J87_35070).
* Pyruvate => Acetyl-CoA. Pyruvate + CoA + NAD+ <=> Acetyl-CoA + CO2 + NADH + H+ (R00209, EC 1.2.1.104). Catalysed by pyruvate dehydrogenase E1 component: aceE (AB5J87_24265), aceE (AB5J87_25205); dihydrolipoyl dehydrogenase: lpdA.
* 2-Oxoglutarate => Succinyl-CoA. 2-Oxoglutarate + CoA + NAD+ <=> Succinyl-CoA + CO2 + NADH + H+ (R08549, EC 1.2.1.105). Catalysed by dihydrolipoyl dehydrogenase: lpdA.
